# Chlorocyclohexane and chlorobenzene degradation - Synechococcus sp. KORDI-100
KEGG pathway synk00361
Organism: Synechococcus sp. KORDI-100 (Prokaryotes > Bacteria > Cyanobacteriota > Synechococcus)
Genes are placed on KEGG's reference pathway by orthology. The organism may not use every step.
Only part of this genome's gene assignments is listed here.
Class: Metabolism > Xenobiotics biodegradation and metabolism

Reactions
* 2,5-Dichloro-carboxymethylenebut-2-en-4-olide => 2,5-Dichloro-4-oxohex-2-enedioate. 2,5-Dichloro-carboxymethylenebut-2-en-4-olide + H2O <=> 2,5-Dichloro-4-oxohex-2-enedioate (R06835, EC 3.1.1.45). Catalysed by carboxymethylenebutenolidase: KR100_00305, KR100_01610.
* cis-2-Chloro-4-carboxymethylenebut-2-en-1,4-olide => 2-Chloromaleylacetate. cis-2-Chloro-4-carboxymethylenebut-2-en-1,4-olide + H2O <=> 2-Chloromaleylacetate (R05511, EC 3.1.1.45). Catalysed by carboxymethylenebutenolidase: KR100_00305, KR100_01610.
* trans-4-Carboxymethylenebut-2-en-4-olide => 2-Maleylacetate. trans-4-Carboxymethylenebut-2-en-4-olide + H2O <=> 2-Maleylacetate (R06838, EC 3.1.1.45). Catalysed by carboxymethylenebutenolidase: KR100_00305, KR100_01610.
* cis-4-Carboxymethylenebut-2-en-4-olide => 2-Maleylacetate. cis-4-Carboxymethylenebut-2-en-4-olide + H2O <=> 2-Maleylacetate (R03893, EC 3.1.1.45). Catalysed by carboxymethylenebutenolidase: KR100_00305, KR100_01610.
* Protoanemonin => cis-Acetylacrylate. Protoanemonin + H2O <=> cis-Acetylacrylate (R05510, EC 3.1.1.45). Catalysed by carboxymethylenebutenolidase: KR100_00305, KR100_01610.
* 2,3,5-Trichlorodienelactone => 2,3,5-Trichloromaleylacetate. 2,3,5-Trichlorodienelactone + H2O <=> 2,3,5-Trichloromaleylacetate (R09136, EC 3.1.1.45). Catalysed by carboxymethylenebutenolidase: KR100_00305, KR100_01610.
